Glycerolipid metabolism in Lacticaseibacillus paracasei subsp. paracasei
Subsystem of Lactobacillus paracasei subsp. paracasei CNCM I-4270 (Tjmoutinho/Lactobacillus), a genome-scale metabolic model of Lacticaseibacillus paracasei subsp. paracasei. It holds 3 reactions and 5 genes.
The model file names no subsystems; reactions are grouped by the subsystem or pathway that their identifiers have in BiGG, VMH, KEGG or MetaCyc, so a group may be only a fragment of its pathway.

1. glycerol:NAD+ 2-oxidoreductase, EC 1.1.1.6
   NAD + Glycerol <-> NADH + H+ + Glycerone  (cytosol)
   Genes: 1256202_._3_._peg_._1209 or 1256202_._3_._peg_._1209

2. ATP:glycerol 3-phosphotransferase, EC 2.7.1.30
   ATP + Glycerol <-> ADP + H+ + Glycerol-3-phosphate  (cytosol)
   Genes: 1256202_._3_._peg_._1393 or 1256202_._3_._peg_._93

3. Glycerol:NAD+ oxidoreductase, EC 1.1.1.-, 1.1.1.1, 1.1.1.21
   NAD + Glycerol <-> NADH + H+ + D-Glyceraldehyde  (cytosol)
   Genes: 1256202_._3_._peg_._2443 or 1256202_._3_._peg_._452

Genes: 1256202_._3_._peg_._1209, 1256202_._3_._peg_._1393, 1256202_._3_._peg_._93, 1256202_._3_._peg_._2443, 1256202_._3_._peg_._452